218496.4 (emmamglass/ProbioticsAndWomensHealth): Thiamine metabolism
Organism: Tropheryma whipplei TW08/27
4 reactions and 4 genes.
The model file names no subsystems; reactions are grouped by the subsystem or pathway that their identifiers have in BiGG, VMH, KEGG or MetaCyc, so a group may be only a fragment of its pathway.
Identifiers like twh:TWT_484 are KEGG genes, often of other species, which seem to stand in for this genome's matching genes.

- Glyceraldehyde3-phosphate + Pyruvate + H+ -> CO2 + 1-deoxy-D-xylulose5-phosphate in the cytosol. 1-Deoxy-D-Xylulose-5-Phosphate Synthase (EC 2.2.1.7), encoded by twh:TWT_484.
- Thiamin + ATP <-> AMP + TPP + H+ in the cytosol. Thiamine Pyrophosphokinase (EC 2.7.6.2), encoded by twh:TWT_008.
- H2O + TPP <-> Phosphate + H+ + Thiamine phosphate in the cytosol. Thiamin Diphosphate Phosphohydrolase (EC 3.6.1.15), encoded by psuu:Psuf_007680.
- Thiamine phosphate + H2O -> Phosphate + H+ + Thiamin in the cytosol. Rxnqt-4191.D (EC 3.1.3.-, 3.1.3.100, 3.1.3.2), encoded by psuu:Psuf_007680 or llm:llmg_1854.